Metabolic pathways - Clostridium felsineum DSM 793 (part 2 of 6)
KEGG pathway caun01100
Organism: Clostridium felsineum DSM 793 (Prokaryotes > Bacteria > Clostridia > Clostridium)
Genes are placed on KEGG's reference pathway by orthology. The organism may not use every step.

[NAD biosynthesis, aspartate => quinolinate => NAD (module M00115, complete in this genome)]
1) L-Aspartate <=> Iminoaspartate. L-Aspartate + Oxygen <=> Iminoaspartate + Hydrogen peroxide (R00481, EC 1.4.3.16). Catalysed by L-aspartate oxidase: nadB (CLAUR_013330).
2) Iminoaspartate <=> Quinolinate. Quinolinate + 2 H2O + Orthophosphate <=> Iminoaspartate + Glycerone phosphate (R04292, EC 2.5.1.72). Catalysed by quinolinate synthase: nadA (CLAUR_013320).
3) Quinolinate <=> Nicotinate D-ribonucleotide. Nicotinate D-ribonucleotide + Diphosphate + CO2 <=> Quinolinate + 5-Phospho-alpha-D-ribose 1-diphosphate (R03348, EC 2.4.2.19). Catalysed by nicotinate-nucleotide pyrophosphorylase (carboxylating): nadC (CLAUR_013340).
4) Nicotinate D-ribonucleotide <=> Deamino-NAD+. ATP + Nicotinate D-ribonucleotide <=> Diphosphate + Deamino-NAD+ (R03005, EC 2.7.7.18). Catalysed by nicotinate-nucleotide adenylyltransferase: nadD_2 (CLAUR_011620).
5) Deamino-NAD+ <=> NAD+. ATP + Deamino-NAD+ + L-Glutamine + H2O <=> AMP + Diphosphate + NAD+ + L-Glutamate (R00257, EC 6.3.5.1). Catalysed by NAD+ synthase (glutamine-hydrolysing): nadE_1 (CLAUR_007450), nadE_2 (CLAUR_012950).

[Pantothenate biosynthesis, valine/L-aspartate => pantothenate (module M00119, complete in this genome)]
1) L-Valine <=> 3-Methyl-2-oxobutanoic acid. Reaction R01214 (dat_1, ilvE), as in step 5 of module M00019.
2) 3-Methyl-2-oxobutanoic acid <=> 2-Dehydropantoate. 5,10-Methylenetetrahydrofolate + 3-Methyl-2-oxobutanoic acid + H2O <=> Tetrahydrofolate + 2-Dehydropantoate (R01226, EC 2.1.2.11). Catalysed by 3-methyl-2-oxobutanoate hydroxymethyltransferase: panB (CLAUR_037550).
3) 2-Dehydropantoate <=> (R)-Pantoate. (R)-Pantoate + NADP+ <=> 2-Dehydropantoate + NADPH + H+ (R02472, EC 1.1.1.169). Catalysed by 2-dehydropantoate 2-reductase: panE_3 (CLAUR_037240).
4) New starting compound: L-Aspartate <=> beta-Alanine. L-Aspartate <=> beta-Alanine + CO2 (R00489, EC 4.1.1.11). Catalysed by aspartate 1-decarboxylase: panD (CLAUR_037530).
5) (R)-Pantoate + beta-Alanine <=> Pantothenate. ATP + (R)-Pantoate + beta-Alanine <=> AMP + Diphosphate + Pantothenate (R02473, EC 6.3.2.1). Catalysed by pantoate--beta-alanine ligase: panC (CLAUR_037540).

[Pentose phosphate pathway, non-oxidative phase, fructose-6P => ribose-5P (module M00007, complete in this genome)]
1) D-Fructose 6-phosphate + D-Glyceraldehyde 3-phosphate <=> D-Erythrose 4-phosphate + D-Xylulose 5-phosphate (R01067, EC 2.2.1.1). Catalysed by transketolase: aptB_1 (CLAUR_007260), aptA_1 (CLAUR_007270), tkt_1 (CLAUR_010790), tkt_2 (CLAUR_014160), aptB_2 (CLAUR_022780), aptA_2 (CLAUR_022790).
2) D-Erythrose 4-phosphate + D-Fructose 6-phosphate <=> Sedoheptulose 7-phosphate + D-Glyceraldehyde 3-phosphate. Sedoheptulose 7-phosphate + D-Glyceraldehyde 3-phosphate <=> D-Erythrose 4-phosphate + D-Fructose 6-phosphate (R08575, EC 2.2.1.2). Catalysed by transaldolase: tal_1 (CLAUR_007240), tal_2 (CLAUR_010800), tal_3 (CLAUR_022770), tal_4 (CLAUR_043090).
3) Sedoheptulose 7-phosphate + D-Glyceraldehyde 3-phosphate <=> D-Ribose 5-phosphate + D-Xylulose 5-phosphate (R01641, EC 2.2.1.1). Catalysed by transketolase: aptB_1, aptA_1, tkt_1, tkt_2, aptB_2, aptA_2.
4) D-Xylulose 5-phosphate <=> D-Ribulose 5-phosphate. D-Ribulose 5-phosphate <=> D-Xylulose 5-phosphate (R01529, EC 5.1.3.1). Catalysed by ribulose-phosphate 3-epimerase: rpe_1 (CLAUR_007940), rpe_2 (CLAUR_022720).
5) D-Ribulose 5-phosphate <=> D-Ribose 5-phosphate. D-Ribose 5-phosphate <=> D-Ribulose 5-phosphate (R01056, EC 5.3.1.6). Catalysed by ribose 5-phosphate isomerase A: rpiA (CLAUR_016450); ribose 5-phosphate isomerase B: ywlF (CLAUR_016650), rpiB (CLAUR_037950).

[Coenzyme A biosynthesis, pantothenate => CoA (module M00120, complete in this genome)]
1) Pantothenate <=> D-4'-Phosphopantothenate. ATP + Pantothenate <=> ADP + D-4'-Phosphopantothenate (R03018, EC 2.7.1.33). Catalysed by type III pantothenate kinase: coaX (CLAUR_034460).
2) D-4'-Phosphopantothenate <=> (R)-4'-Phosphopantothenoyl-L-cysteine. CTP + D-4'-Phosphopantothenate + L-Cysteine <=> CMP + Diphosphate + (R)-4'-Phosphopantothenoyl-L-cysteine (R04231, EC 6.3.2.5). Catalysed by phosphopantothenoylcysteine decarboxylase / phosphopantothenate---cysteine ligase: coaBC (CLAUR_008040).
3) (R)-4'-Phosphopantothenoyl-L-cysteine <=> Pantetheine 4'-phosphate. (R)-4'-Phosphopantothenoyl-L-cysteine <=> Pantetheine 4'-phosphate + CO2 (R03269, EC 4.1.1.36). Catalysed by phosphopantothenoylcysteine decarboxylase / phosphopantothenate---cysteine ligase: coaBC.
4) Pantetheine 4'-phosphate <=> Dephospho-CoA. ATP + Pantetheine 4'-phosphate <=> Diphosphate + Dephospho-CoA (R03035, EC 2.7.7.3). Catalysed by pantetheine-phosphate adenylyltransferase: coaD (CLAUR_007860).
5) Dephospho-CoA <=> CoA. ATP + Dephospho-CoA <=> ADP + CoA (R00130, EC 2.7.1.24). Catalysed by dephospho-CoA kinase: coaE (CLAUR_011990).

[Galacturonate degradation, bacteria, galacturonate => pyruvate + glyceraldehyde-3P (module M00631, complete in this genome)]
1) D-Galacturonate <=> D-Tagaturonate (R01983, EC 5.3.1.12). Catalysed by glucuronate isomerase: uxaC.
2) D-Tagaturonate <=> D-Altronate. D-Altronate + NAD+ <=> D-Tagaturonate + NADH + H+ (R02555, EC 1.1.1.58). Catalysed by tagaturonate reductase: uxaB_1 (CLAUR_017250), uxaB_2 (CLAUR_036590).
3) D-Altronate <=> 2-Dehydro-3-deoxy-D-gluconate. D-Altronate <=> 2-Dehydro-3-deoxy-D-gluconate + H2O (R01540, EC 4.2.1.7). Catalysed by altronate hydrolase: uxaA (CLAUR_017240).
4) 2-Dehydro-3-deoxy-D-gluconate <=> 2-Dehydro-3-deoxy-6-phospho-D-gluconate. Reaction R01541 (kdgK_1, kdgK_2), as in step 4 of module M00061.
5) 2-Dehydro-3-deoxy-6-phospho-D-gluconate <=> Pyruvate + D-Glyceraldehyde 3-phosphate. Reaction R05605 (kdgA), as in step 5 of module M00061.

[C1-unit interconversion, prokaryotes (module M00140, complete in this genome)]
1) Tetrahydrofolate <=> 5,10-Methylenetetrahydrofolate. 5,10-Methylenetetrahydrofolate + Glycine + H2O <=> Tetrahydrofolate + L-Serine (R00945, EC 2.1.2.1). Catalysed by glycine hydroxymethyltransferase: glyA (CLAUR_002220).
2) 5,10-Methylenetetrahydrofolate <=> 5,10-Methenyltetrahydrofolate. 5,10-Methylenetetrahydrofolate + NADP+ <=> 5,10-Methenyltetrahydrofolate + NADPH (R01220, EC 1.5.1.5). Catalysed by methylenetetrahydrofolate dehydrogenase (NADP+) / methenyltetrahydrofolate cyclohydrolase: folD (CLAUR_005530).
3) 5,10-Methenyltetrahydrofolate <=> 10-Formyltetrahydrofolate. 5,10-Methenyltetrahydrofolate + H2O <=> 10-Formyltetrahydrofolate + H+ (R01655, EC 3.5.4.9). Catalysed by methylenetetrahydrofolate dehydrogenase (NADP+) / methenyltetrahydrofolate cyclohydrolase: folD; methenyltetrahydrofolate cyclohydrolase: fchA (CLAUR_001520).
4) 10-Formyltetrahydrofolate <=> Tetrahydrofolate. Tetrahydrofolate + Formate + ATP <=> ADP + Orthophosphate + 10-Formyltetrahydrofolate (R00943, EC 6.3.4.3). Catalysed by formate--tetrahydrofolate ligase: fhs (CLAUR_034450).

[Formaldehyde assimilation, ribulose monophosphate pathway (module M00345, complete in this genome)]
1) D-Ribulose 5-phosphate + Formaldehyde <=> D-arabino-Hex-3-ulose 6-phosphate (R05338, EC 4.1.2.43). Catalysed by 3-hexulose-6-phosphate synthase: hxlA (CLAUR_022850).
2) D-arabino-Hex-3-ulose 6-phosphate <=> D-Fructose 6-phosphate (R05339, EC 5.3.1.27). Catalysed by 6-phospho-3-hexuloisomerase: hxlB (CLAUR_022840).
3) D-Fructose 6-phosphate <=> D-Fructose 1,6-bisphosphate. Reaction R00756 (pfkA), as in step 3 of module M00001.
4) D-Fructose 1,6-bisphosphate <=> D-Glyceraldehyde 3-phosphate. Reaction R01068 (fda, fba), as in step 4 of module M00001.

[Galactose degradation, Leloir pathway, galactose => alpha-D-glucose-1P (module M00632, complete in this genome)]
1) D-Galactose <=> alpha-D-Galactose (R10619, EC 5.1.3.3). Catalysed by aldose 1-epimerase: CLAUR_010780, galM (CLAUR_017230), mro (CLAUR_036910).
2) alpha-D-Galactose <=> alpha-D-Galactose 1-phosphate. ATP + alpha-D-Galactose <=> ADP + alpha-D-Galactose 1-phosphate (R01092, EC 2.7.1.6). Catalysed by galactokinase: galK_1 (CLAUR_013000), galK_2 (CLAUR_036950).
3) alpha-D-Galactose 1-phosphate + UDP-glucose <=> UDP-alpha-D-galactose + D-Glucose 1-phosphate. UDP-glucose + alpha-D-Galactose 1-phosphate <=> D-Glucose 1-phosphate + UDP-alpha-D-galactose (R00955, EC 2.7.7.12). Catalysed by UDPglucose--hexose-1-phosphate uridylyltransferase: galT_1 (CLAUR_036930), galT_2 (CLAUR_038460).
4) UDP-alpha-D-galactose <=> UDP-glucose. UDP-glucose <=> UDP-alpha-D-galactose (R00291, EC 5.1.3.2). Catalysed by UDP-glucose 4-epimerase: CLAUR_001260, galE_1 (CLAUR_002580), galE_2 (CLAUR_036940), rfbB (CLAUR_047230).

[Leucine biosynthesis, 2-oxoisovalerate => 2-oxoisocaproate (module M00432, complete in this genome)]
1) 3-Methyl-2-oxobutanoic acid + Acetyl-CoA <=> alpha-Isopropylmalate. alpha-Isopropylmalate + CoA <=> Acetyl-CoA + 3-Methyl-2-oxobutanoic acid + H2O (R01213, EC 2.3.3.13). Catalysed by 2-isopropylmalate synthase: leuA (CLAUR_024540), cimA (CLAUR_034770).
2) alpha-Isopropylmalate => (2R,3S)-3-Isopropylmalate. alpha-Isopropylmalate <=> 2-Isopropylmaleate + H2O (R03968, EC 4.2.1.33). Catalysed by 3-isopropylmalate/(R)-2-methylmalate dehydratase large subunit: dmdA (CLAUR_034780); 3-isopropylmalate/(R)-2-methylmalate dehydratase small subunit: dmdB (CLAUR_034790). Then: (2R,3S)-3-Isopropylmalate <=> 2-Isopropylmaleate + H2O (R04001, EC 4.2.1.33). Catalysed by 3-isopropylmalate/(R)-2-methylmalate dehydratase large subunit: dmdA; 3-isopropylmalate/(R)-2-methylmalate dehydratase small subunit: dmdB.
3) (2R,3S)-3-Isopropylmalate <=> 4-Methyl-2-oxopentanoate. (2R,3S)-3-Isopropylmalate + NAD+ <=> (2S)-2-Isopropyl-3-oxosuccinate + NADH + H+ (R04426, EC 1.1.1.85). Catalysed by 3-isopropylmalate dehydrogenase: leuB (CLAUR_034800). Then: 4-Methyl-2-oxopentanoate + CO2 <=> (2S)-2-Isopropyl-3-oxosuccinate (R01652). Non-enzymatic.

[Fatty acid biosynthesis, initiation (module M00082, complete in this genome)]
1) Acetyl-CoA <=> Malonyl-CoA. ATP + Acetyl-CoA + HCO3- <=> ADP + Orthophosphate + Malonyl-CoA (R00742, EC 6.4.1.2). Catalysed by acetyl-CoA carboxylase, biotin carboxylase subunit: cfiB (CLAUR_001780), accC (CLAUR_030360); acetyl-CoA carboxylase carboxyl transferase subunit alpha: accA_1 (CLAUR_001800), accA_2 (CLAUR_030380); acetyl-CoA carboxylase carboxyl transferase subunit beta: accD_1 (CLAUR_001810), accD_2 (CLAUR_030370); acetyl-CoA carboxylase biotin carboxyl carrier protein: accB_1 (CLAUR_001790), accB_2 (CLAUR_030340).
2) Malonyl-CoA <=> Malonyl-[acyl-carrier protein]. Malonyl-CoA + Acyl-carrier protein <=> CoA + Malonyl-[acyl-carrier protein] (R01626, EC 2.3.1.39). Catalysed by [acyl-carrier-protein] S-malonyltransferase: CLAUR_001850, fenF_1 (CLAUR_003010), fenF_2 (CLAUR_012540), CLAUR_012630, fabD_1 (CLAUR_016930), fabD_2 (CLAUR_030310).
3) From the substrate of step 1: Acetyl-CoA <=> Acetyl-[acyl-carrier protein]. Reaction R01624. No gene is listed for this step.
4) Acetyl-[acyl-carrier protein] + Malonyl-[acyl-carrier protein] <=> Acetoacetyl-[acp]. Reaction R04355 (CLAUR_016850, fabF_1, fabF_2), as in step 1 of module M00083.
  Alternative to steps 3-4: Acetyl-CoA + Malonyl-[acyl-carrier protein] <=> Acetoacetyl-[acp]. Acetyl-CoA + Malonyl-[acyl-carrier protein] <=> Acetoacetyl-[acp] + CoA + CO2 (R10707, EC 2.3.1.180). Catalysed by 3-oxoacyl-[acyl-carrier-protein] synthase III: fabH_1 (CLAUR_001880), fabH_2 (CLAUR_015380), fabH_3 (CLAUR_030280), fabH_4 (CLAUR_032510), fabH_5 (CLAUR_036440).

[dTDP-L-Rha biosynthesis, Glc-1P => dTDP-L-Rha (module M00793, complete in this genome)]
1) D-Glucose 1-phosphate <=> dTDP-glucose. dTTP + D-Glucose 1-phosphate <=> Diphosphate + dTDP-glucose (R02328, EC 2.7.7.24). Catalysed by glucose-1-phosphate thymidylyltransferase: rmlA (CLAUR_001270).
2) dTDP-glucose <=> dTDP-4-oxo-6-deoxy-D-glucose. dTDP-glucose <=> dTDP-4-oxo-6-deoxy-D-glucose + H2O (R06513, EC 4.2.1.46). Catalysed by dTDP-glucose 4,6-dehydratase: rffG (CLAUR_001280).
3) dTDP-4-oxo-6-deoxy-D-glucose <=> dTDP-4-dehydro-beta-L-rhamnose (R06514, EC 5.1.3.13). Catalysed by dTDP-4-dehydrorhamnose 3,5-epimerase: rfbC (CLAUR_001290), rmlC (CLAUR_021870).
4) dTDP-4-dehydro-beta-L-rhamnose <=> dTDP-L-rhamnose. dTDP-L-rhamnose + NADP+ <=> dTDP-4-dehydro-beta-L-rhamnose + NADPH + H+ (R02777, EC 1.1.1.133). Catalysed by dTDP-4-dehydrorhamnose reductase: rmlD_1 (CLAUR_001450), rmlD_2 (CLAUR_020910).

[Glycogen biosynthesis, glucose-1P => glycogen/starch (module M00854, complete in this genome)]
1) D-Glucose 1-phosphate <=> UDP-glucose. UTP + D-Glucose 1-phosphate <=> Diphosphate + UDP-glucose (R00289, EC 2.7.7.9). Catalysed by UTP--glucose-1-phosphate uridylyltransferase: gtaB_1 (CLAUR_001250), gtaB_2 (CLAUR_010120).
2) UDP-glucose <=> Amylose. Reaction R00292. No gene is listed for this step.
3) From the substrate of step 1: D-Glucose 1-phosphate <=> ADP-glucose. ATP + D-Glucose 1-phosphate <=> Diphosphate + ADP-glucose (R00948, EC 2.7.7.27). Catalysed by glucose-1-phosphate adenylyltransferase: glgC (CLAUR_009980), glgD (CLAUR_009990).
4) ADP-glucose <=> Amylose. ADP-glucose + Amylose <=> ADP + Amylose (R02421, EC 2.4.1.21). Catalysed by starch synthase: glgA_1 (CLAUR_010000).
5) Amylose <=> Starch (R02110, EC 2.4.1.18). Catalysed by 1,4-alpha-glucan branching enzyme: CLAUR_000330.

[Thiamine salvage pathway, HMP/HET => TMP (module M00899, complete in this genome)]
1) 5-(2-Hydroxyethyl)-4-methylthiazole <=> 4-Methyl-5-(2-phosphooxyethyl)thiazole. ATP + 5-(2-Hydroxyethyl)-4-methylthiazole <=> ADP + 4-Methyl-5-(2-phosphooxyethyl)thiazole (R04448, EC 2.7.1.50). Catalysed by hydroxyethylthiazole kinase: thiM (CLAUR_035730).
2) New starting compound: 4-Amino-5-hydroxymethyl-2-methylpyrimidine <=> 4-Amino-2-methyl-5-(phosphooxymethyl)pyrimidine. ATP + 4-Amino-5-hydroxymethyl-2-methylpyrimidine <=> ADP + 4-Amino-2-methyl-5-(phosphooxymethyl)pyrimidine (R03471, EC 2.7.1.49). Catalysed by hydroxymethylpyrimidine/phosphomethylpyrimidine kinase: thiD (CLAUR_035740).
3) 4-Amino-2-methyl-5-(phosphooxymethyl)pyrimidine <=> 4-Amino-5-hydroxymethyl-2-methylpyrimidine diphosphate. ATP + 4-Amino-2-methyl-5-(phosphooxymethyl)pyrimidine <=> ADP + 4-Amino-5-hydroxymethyl-2-methylpyrimidine diphosphate (R04509, EC 2.7.4.7). Catalysed by hydroxymethylpyrimidine/phosphomethylpyrimidine kinase: thiD.
4) 4-Amino-5-hydroxymethyl-2-methylpyrimidine diphosphate + 4-Methyl-5-(2-phosphooxyethyl)thiazole <=> Thiamin monophosphate. 4-Amino-5-hydroxymethyl-2-methylpyrimidine diphosphate + 4-Methyl-5-(2-phosphooxyethyl)thiazole <=> Diphosphate + Thiamin monophosphate (R03223, EC 2.5.1.3). Catalysed by thiamine-phosphate pyrophosphorylase: thiE_1 (CLAUR_021180), thiE_2 (CLAUR_037490).

[GDP-DDmanHep biosynthesis, sedoheptulose-7P => GDP-DDmanHep (module M01028, complete in this genome)]
1) Sedoheptulose 7-phosphate <=> D-glycero-alpha-D-manno-Heptose 7-phosphate (R09769, EC 5.3.1.28). Catalysed by D-sedoheptulose 7-phosphate isomerase: gmhA (CLAUR_036240).
2) D-glycero-alpha-D-manno-Heptose 7-phosphate <=> D-glycero-alpha-D-manno-Heptose 1,7-bisphosphate. D-glycero-alpha-D-manno-Heptose 7-phosphate + ATP <=> D-glycero-alpha-D-manno-Heptose 1,7-bisphosphate + ADP (R09770, EC 2.7.1.168). Catalysed by D-glycero-alpha-D-manno-heptose-7-phosphate kinase: hddA (CLAUR_036230).
3) D-glycero-alpha-D-manno-Heptose 1,7-bisphosphate <=> D-glycero-alpha-D-manno-Heptose 1-phosphate. D-glycero-alpha-D-manno-Heptose 1,7-bisphosphate + H2O <=> D-glycero-alpha-D-manno-Heptose 1-phosphate + Orthophosphate (R09771, EC 3.1.3.83). Catalysed by D-glycero-D-manno-heptose 1,7-bisphosphate phosphatase: gmhB (CLAUR_036250).
4) D-glycero-alpha-D-manno-Heptose 1-phosphate <=> GDP-D-glycero-alpha-D-manno-heptose. D-glycero-alpha-D-manno-Heptose 1-phosphate + GTP <=> GDP-D-glycero-alpha-D-manno-heptose + Diphosphate (R09772, EC 2.7.7.71). Catalysed by D-glycero-alpha-D-manno-heptose 1-phosphate guanylyltransferase: hddC (CLAUR_036220).

[Proline biosynthesis, glutamate => proline (module M00015, complete in this genome)]
1) L-Glutamate <=> L-Glutamyl 5-phosphate. ATP + L-Glutamate <=> ADP + L-Glutamyl 5-phosphate (R00239, EC 2.7.2.11). Catalysed by glutamate 5-kinase: proB (CLAUR_033540).
2) L-Glutamyl 5-phosphate <=> L-Glutamate 5-semialdehyde. L-Glutamate 5-semialdehyde + Orthophosphate + NADP+ <=> L-Glutamyl 5-phosphate + NADPH + H+ (R03313, EC 1.2.1.41). Catalysed by glutamate-5-semialdehyde dehydrogenase: proA (CLAUR_033530).
3) L-Glutamate 5-semialdehyde <=> (S)-1-Pyrroline-5-carboxylate. L-Glutamate 5-semialdehyde <=> (S)-1-Pyrroline-5-carboxylate + H2O (R03314). Non-enzymatic.
4) (S)-1-Pyrroline-5-carboxylate <=> L-Proline. L-Proline + NADP+ <=> (S)-1-Pyrroline-5-carboxylate + NADPH + H+ (R01251, EC 1.5.1.2). Catalysed by pyrroline-5-carboxylate reductase: proC (CLAUR_033550).

[Phosphatidylethanolamine (PE) biosynthesis, PA => PS => PE (module M00093, complete in this genome)]
1) Phosphatidate <=> CDP-diacylglycerol. CTP + Phosphatidate <=> Diphosphate + CDP-diacylglycerol (R01799, EC 2.7.7.41). Catalysed by phosphatidate cytidylyltransferase: CLAUR_007110.
2) CDP-diacylglycerol <=> Phosphatidylserine. CDP-diacylglycerol + L-Serine <=> CMP + Phosphatidylserine (R01800, EC 2.7.8.8). Catalysed by CDP-diacylglycerol---serine O-phosphatidyltransferase: CLAUR_015520, CLAUR_017480, CLAUR_047110.
3) Phosphatidylserine <=> Phosphatidylethanolamine. Phosphatidylserine <=> Phosphatidylethanolamine + CO2 (R02055, EC 4.1.1.65). Catalysed by phosphatidylserine decarboxylase: psd2 (CLAUR_015510), psd (CLAUR_027680).

[Arginine biosynthesis, ornithine => arginine (module M00844, complete in this genome)]
1) Carbamoyl phosphate + L-Ornithine <=> L-Citrulline. Carbamoyl phosphate + L-Ornithine <=> Orthophosphate + L-Citrulline (R01398, EC 2.1.3.3). Catalysed by ornithine carbamoyltransferase: argF (CLAUR_024010).
2) L-Citrulline + L-Aspartate <=> N-(L-Arginino)succinate. ATP + L-Citrulline + L-Aspartate <=> AMP + Diphosphate + N-(L-Arginino)succinate (R01954, EC 6.3.4.5). Catalysed by argininosuccinate synthase: argG (CLAUR_013830).
3) N-(L-Arginino)succinate <=> L-Arginine + Fumarate. N-(L-Arginino)succinate <=> Fumarate + L-Arginine (R01086, EC 4.3.2.1). Catalysed by argininosuccinate lyase: argH (CLAUR_013820).

[Heme biosynthesis, archaea, siroheme => heme (module M00847, complete in this genome)]
1) Siroheme <=> 12,18-Didecarboxysiroheme. Siroheme <=> 12,18-Didecarboxysiroheme + 2 CO2 (R12000, EC 4.1.1.111). Catalysed by siroheme decarboxylase: CLAUR_039330, CLAUR_039340.
2) 12,18-Didecarboxysiroheme <=> Fe-coproporphyrin III (R12001). Catalysed by Fe-coproporphyrin III synthase: pqqE_1 (CLAUR_025450), mftC_1 (CLAUR_039310).
3) Fe-coproporphyrin III <=> Heme. Fe-coproporphyrin III + 2 S-Adenosyl-L-methionine <=> Heme + 2 CO2 + 2 5'-Deoxyadenosine + 2 L-Methionine (R12002, EC 1.3.98.6). Catalysed by AdoMet-dependent heme synthase: mftC_2 (CLAUR_039320).

[GDP-Man biosynthesis, Fru-6P => GDP-Man (module M01000, complete in this genome)]
1) D-Fructose 6-phosphate <=> D-Mannose 6-phosphate. D-Mannose 6-phosphate <=> D-Fructose 6-phosphate (R00772, EC 5.3.1.8). Catalysed by mannose-6-phosphate isomerase: manA_2 (CLAUR_037510).
2) D-Mannose 6-phosphate <=> D-Mannose 1-phosphate (R01818, EC 5.4.2.8). Catalysed by mannose-1-phosphate guanylyltransferase / phosphomannomutase: cugP (CLAUR_019600).
3) D-Mannose 1-phosphate <=> GDP-mannose. GTP + D-Mannose 1-phosphate <=> Diphosphate + GDP-mannose (R00885, EC 2.7.7.13). Catalysed by mannose-1-phosphate guanylyltransferase: manC1 (CLAUR_019260), rfbM_2 (CLAUR_035950), algA (CLAUR_036200); mannose-1-phosphate guanylyltransferase / phosphomannomutase: cugP.

[Cysteine biosynthesis, serine => cysteine (module M00021, complete in this genome)]
1) L-Serine <=> O-Acetyl-L-serine. L-Serine + Acetyl-CoA <=> O-Acetyl-L-serine + CoA (R00586, EC 2.3.1.30). Catalysed by serine O-acetyltransferase: cysE (CLAUR_017360).
2) O-Acetyl-L-serine + Hydrogen sulfide <=> L-Cysteine. O-Acetyl-L-serine + Hydrogen sulfide <=> L-Cysteine + Acetate (R00897, EC 2.5.1.47). Catalysed by cysteine synthase: cysK1 (CLAUR_009950), mccA (CLAUR_014270).

[Phosphate acetyltransferase-acetate kinase pathway, acetyl-CoA => acetate (module M00579, complete in this genome)]
1) Acetyl-CoA <=> Acetyl phosphate. Acetyl-CoA + Orthophosphate <=> CoA + Acetyl phosphate (R00230, EC 2.3.1.8). Catalysed by phosphate acetyltransferase: pta_1 (CLAUR_007820).
2) Acetyl phosphate <=> Acetate. ATP + Acetate <=> ADP + Acetyl phosphate (R00315, EC 2.7.2.1). Catalysed by acetate kinase: ackA (CLAUR_007810).

[GDP-L-Fuc biosynthesis, GDP-Man => GDP-L-Fuc (module M01016, complete in this genome)]
1) GDP-mannose <=> GDP-4-dehydro-6-deoxy-D-mannose. GDP-mannose <=> GDP-4-dehydro-6-deoxy-D-mannose + H2O (R00888, EC 4.2.1.47). Catalysed by GDPmannose 4,6-dehydratase: gmd_1 (CLAUR_009310), gmd_2 (CLAUR_035960).
2) GDP-4-dehydro-6-deoxy-D-mannose <=> GDP-L-fucose. GDP-L-fucose + NADP+ <=> GDP-4-dehydro-6-deoxy-D-mannose + NADPH + H+ (R05692, EC 1.1.1.271). Catalysed by GDP-L-fucose synthase: fcl_2 (CLAUR_009300), fcl_4 (CLAUR_035970).

[Tetrahydrofolate biosynthesis, GTP => THF (module M00126, partly present)]
1) GTP <=> Formamidopyrimidine nucleoside triphosphate. GTP + H2O <=> Formamidopyrimidine nucleoside triphosphate (R00428, EC 3.5.4.16). Catalysed by GTP cyclohydrolase IA: folE (CLAUR_029560).
2) Formamidopyrimidine nucleoside triphosphate <=> 2,5-Diaminopyrimidine nucleoside triphosphate. Formamidopyrimidine nucleoside triphosphate + H2O <=> 2,5-Diaminopyrimidine nucleoside triphosphate + Formate (R05046, EC 3.5.4.16). Catalysed by GTP cyclohydrolase IA: folE.
3) 2,5-Diaminopyrimidine nucleoside triphosphate <=> 2,5-Diamino-6-(5'-triphosphoryl-3',4'-trihydroxy-2'-oxopentyl)-amino-4-oxopyrimidine (R05048, EC 3.5.4.16). Catalysed by GTP cyclohydrolase IA: folE.
4) 2,5-Diamino-6-(5'-triphosphoryl-3',4'-trihydroxy-2'-oxopentyl)-amino-4-oxopyrimidine <=> 7,8-Dihydroneopterin 3'-triphosphate. 7,8-Dihydroneopterin 3'-triphosphate + H2O <=> 2,5-Diamino-6-(5'-triphosphoryl-3',4'-trihydroxy-2'-oxopentyl)-amino-4-oxopyrimidine (R04639, EC 3.5.4.16). Catalysed by GTP cyclohydrolase IA: folE.
5) 7,8-Dihydroneopterin 3'-triphosphate <=> Dihydroneopterin phosphate. Reaction R04638. No gene is listed for this step.
6) Dihydroneopterin phosphate <=> 7,8-Dihydroneopterin. Reaction R04621. No gene is listed for this step.
7) 7,8-Dihydroneopterin <=> 6-(Hydroxymethyl)-7,8-dihydropterin. 7,8-Dihydroneopterin <=> Glycolaldehyde + 6-(Hydroxymethyl)-7,8-dihydropterin (R03504, EC 4.1.2.25). Catalysed by dihydroneopterin aldolase / 2-amino-4-hydroxy-6-hydroxymethyldihydropteridine diphosphokinase: sulD (CLAUR_037420).
8) 6-(Hydroxymethyl)-7,8-dihydropterin <=> 6-Hydroxymethyl-7,8-dihydropterin diphosphate. ATP + 6-(Hydroxymethyl)-7,8-dihydropterin <=> AMP + 6-Hydroxymethyl-7,8-dihydropterin diphosphate (R03503, EC 2.7.6.3). Catalysed by dihydroneopterin aldolase / 2-amino-4-hydroxy-6-hydroxymethyldihydropteridine diphosphokinase: sulD.
9) From the product of step 7: 6-(Hydroxymethyl)-7,8-dihydropterin <=> Dihydropteroate. 6-(Hydroxymethyl)-7,8-dihydropterin + 4-Aminobenzoate <=> Dihydropteroate + H2O (R03066, EC 2.5.1.15). Catalysed by dihydropteroate synthase: folP (CLAUR_037430).
10) From the product of step 8: 6-Hydroxymethyl-7,8-dihydropterin diphosphate <=> Dihydropteroate. 6-Hydroxymethyl-7,8-dihydropterin diphosphate + 4-Aminobenzoate <=> Diphosphate + Dihydropteroate (R03067, EC 2.5.1.15). Catalysed by dihydropteroate synthase: folP.
11) Dihydropteroate <=> Dihydrofolate. ATP + Dihydropteroate + L-Glutamate <=> ADP + Orthophosphate + Dihydrofolate (R02237, EC 6.3.2.12, 6.3.2.17). Catalysed by dihydrofolate synthase / folylpolyglutamate synthase: fpgS (CLAUR_000510).
12) Dihydrofolate <=> Tetrahydrofolate. Tetrahydrofolate + NAD+ <=> Dihydrofolate + NADH + H+ (R00936, EC 1.5.1.3). Catalysed by dihydrofolate reductase: CLAUR_019840. Alternatively: Tetrahydrofolate + NADP+ <=> Dihydrofolate + NADPH + H+ (R00939, EC 1.5.1.3). Catalysed by dihydrofolate reductase: CLAUR_019840.

[Reductive pentose phosphate cycle (Calvin cycle) (module M00165, partly present)]
1) CO2 + D-Ribulose 1,5-bisphosphate <=> 3-Phospho-D-glycerate. Reaction R00024. No gene is listed for this step.
2) 3-Phospho-D-glycerate <=> 3-Phospho-D-glyceroyl phosphate. Reaction R01512 (pgk_tpi), as in step 7 of module M00001.
3) 3-Phospho-D-glyceroyl phosphate <=> D-Glyceraldehyde 3-phosphate. Reaction R01061 (gap), as in step 6 of module M00001.
4) D-Glyceraldehyde 3-phosphate <=> Glycerone phosphate. Reaction R01015 (tpiA), as in step 5 of module M00001.
5) D-Glyceraldehyde 3-phosphate + Glycerone phosphate <=> D-Fructose 1,6-bisphosphate. Reaction R01068 (fda, fba), as in step 4 of module M00001.
6) D-Fructose 1,6-bisphosphate <=> D-Fructose 6-phosphate. D-Fructose 1,6-bisphosphate + H2O <=> D-Fructose 6-phosphate + Orthophosphate (R00762, EC 3.1.3.11). Catalysed by fructose-1,6-bisphosphatase II: glpX (CLAUR_012110); fructose-1,6-bisphosphatase III: fbp (CLAUR_004260).
7) D-Fructose 6-phosphate + D-Glyceraldehyde 3-phosphate <=> D-Erythrose 4-phosphate + D-Xylulose 5-phosphate. Reaction R01067 (aptB_1, aptA_1, tkt_1, tkt_2, aptB_2, aptA_2), as in step 1 of module M00007.
8) D-Erythrose 4-phosphate + Glycerone phosphate <=> Sedoheptulose 1,7-bisphosphate. Sedoheptulose 1,7-bisphosphate <=> Glycerone phosphate + D-Erythrose 4-phosphate (R01829, EC 4.1.2.13). Catalysed by fructose-bisphosphate aldolase, class I: fda; fructose-bisphosphate aldolase, class II: fba.
9) From the product of step 7: D-Erythrose 4-phosphate + D-Fructose 6-phosphate <=> Sedoheptulose 7-phosphate + D-Glyceraldehyde 3-phosphate. Reaction R08575 (tal_1, tal_2, tal_3, tal_4), as in step 2 of module M00007.
10) From the product of step 8: Sedoheptulose 1,7-bisphosphate <=> Sedoheptulose 7-phosphate. Reaction R01845. No gene is listed for this step.
11) Sedoheptulose 7-phosphate + D-Glyceraldehyde 3-phosphate <=> D-Ribose 5-phosphate + D-Xylulose 5-phosphate. Reaction R01641 (aptB_1, aptA_1, tkt_1, tkt_2, aptB_2, aptA_2), as in step 3 of module M00007.
12) D-Ribose 5-phosphate <=> D-Ribulose 5-phosphate. Reaction R01056 (rpiA, ywlF, rpiB), as in step 5 of module M00007.
13) From the product of step 11: D-Xylulose 5-phosphate <=> D-Ribulose 5-phosphate. Reaction R01529 (rpe_1, rpe_2), as in step 4 of module M00007.
14) D-Ribulose 5-phosphate <=> D-Ribulose 1,5-bisphosphate. Reaction R01523. No gene is listed for this step.

[De novo purine biosynthesis, PRPP + glutamine => IMP (module M00048, partly present)]
1) 5-Phospho-alpha-D-ribose 1-diphosphate + L-Glutamine <=> 5-Phosphoribosylamine. 5-Phosphoribosylamine + Diphosphate + L-Glutamate <=> L-Glutamine + 5-Phospho-alpha-D-ribose 1-diphosphate + H2O (R01072, EC 2.4.2.14). Catalysed by amidophosphoribosyltransferase: purF (CLAUR_010280).
2) 5-Phosphoribosylamine <=> 5'-Phosphoribosylglycinamide. ATP + 5-Phosphoribosylamine + Glycine <=> ADP + Orthophosphate + 5'-Phosphoribosylglycinamide (R04144, EC 6.3.4.13). Catalysed by phosphoribosylamine---glycine ligase: purD (CLAUR_010240).
3) 5'-Phosphoribosylglycinamide <=> 5'-Phosphoribosyl-N-formylglycinamide. 10-Formyltetrahydrofolate + 5'-Phosphoribosylglycinamide <=> Tetrahydrofolate + 5'-Phosphoribosyl-N-formylglycinamide (R04325, EC 2.1.2.2). Catalysed by phosphoribosylglycinamide formyltransferase 1: purN (CLAUR_010260).
4) 5'-Phosphoribosyl-N-formylglycinamide <=> 2-(Formamido)-N1-(5'-phosphoribosyl)acetamidine. ATP + 5'-Phosphoribosyl-N-formylglycinamide + L-Glutamine + H2O <=> ADP + Orthophosphate + 2-(Formamido)-N1-(5'-phosphoribosyl)acetamidine + L-Glutamate (R04463, EC 6.3.5.3). Catalysed by phosphoribosylformylglycinamidine synthase: purL (CLAUR_004990).
5) 2-(Formamido)-N1-(5'-phosphoribosyl)acetamidine <=> Aminoimidazole ribotide. ATP + 2-(Formamido)-N1-(5'-phosphoribosyl)acetamidine <=> ADP + Orthophosphate + Aminoimidazole ribotide (R04208, EC 6.3.3.1). Catalysed by phosphoribosylformylglycinamidine cyclo-ligase: purM (CLAUR_010270).
6) Aminoimidazole ribotide <=> 5-Carboxyamino-1-(5-phospho-D-ribosyl)imidazole. Reaction R07404. No gene is listed for this step.
7) 5-Carboxyamino-1-(5-phospho-D-ribosyl)imidazole <=> 1-(5-Phospho-D-ribosyl)-5-amino-4-imidazolecarboxylate (R07405, EC 5.4.99.18). Catalysed by 5-(carboxyamino)imidazole ribonucleotide mutase: purE (CLAUR_010300).
8) 1-(5-Phospho-D-ribosyl)-5-amino-4-imidazolecarboxylate <=> 1-(5'-Phosphoribosyl)-5-amino-4-(N-succinocarboxamide)-imidazole. ATP + 1-(5-Phospho-D-ribosyl)-5-amino-4-imidazolecarboxylate + L-Aspartate <=> ADP + Orthophosphate + 1-(5'-Phosphoribosyl)-5-amino-4-(N-succinocarboxamide)-imidazole (R04591, EC 6.3.2.6). Catalysed by phosphoribosylaminoimidazole-succinocarboxamide synthase: purC (CLAUR_010290).
9) 1-(5'-Phosphoribosyl)-5-amino-4-(N-succinocarboxamide)-imidazole <=> 1-(5'-Phosphoribosyl)-5-amino-4-imidazolecarboxamide. 1-(5'-Phosphoribosyl)-5-amino-4-(N-succinocarboxamide)-imidazole <=> Fumarate + 1-(5'-Phosphoribosyl)-5-amino-4-imidazolecarboxamide (R04559, EC 4.3.2.2). Catalysed by adenylosuccinate lyase: purB (CLAUR_006820).
10) 1-(5'-Phosphoribosyl)-5-amino-4-imidazolecarboxamide <=> 1-(5'-Phosphoribosyl)-5-formamido-4-imidazolecarboxamide. 10-Formyltetrahydrofolate + 1-(5'-Phosphoribosyl)-5-amino-4-imidazolecarboxamide <=> Tetrahydrofolate + 1-(5'-Phosphoribosyl)-5-formamido-4-imidazolecarboxamide (R04560, EC 2.1.2.3). Catalysed by phosphoribosylaminoimidazolecarboxamide formyltransferase / IMP cyclohydrolase: purH_1 (CLAUR_000030), purH_2 (CLAUR_010250).
11) 1-(5'-Phosphoribosyl)-5-formamido-4-imidazolecarboxamide <=> IMP. IMP + H2O <=> 1-(5'-Phosphoribosyl)-5-formamido-4-imidazolecarboxamide (R01127, EC 3.5.4.10). Catalysed by phosphoribosylaminoimidazolecarboxamide formyltransferase / IMP cyclohydrolase: purH_1, purH_2.

[Cobalamin biosynthesis, cobyrinate a,c-diamide => cobalamin (module M00122, partly present)]
1) Cob(II)yrinate a,c diamide <=> Adenosyl cobyrinate a,c diamide. Reaction R12184. No gene is listed for this step.
2) Adenosyl cobyrinate a,c diamide <=> Adenosyl cobyrinate hexaamide. Adenosyl cobyrinate a,c diamide + 4 L-Glutamine + 4 ATP + 4 H2O <=> Adenosyl cobyrinate hexaamide + 4 L-Glutamate + 4 Orthophosphate + 4 ADP (R05225, EC 6.3.5.10). Catalysed by adenosylcobyric acid synthase: cobQ (CLAUR_010490).
3) Adenosyl cobyrinate hexaamide <=> Adenosyl cobinamide. ATP + Adenosyl cobyrinate hexaamide + (R)-1-Aminopropan-2-ol <=> ADP + Orthophosphate + Adenosyl cobinamide (R07302, EC 6.3.1.10). Catalysed by adenosylcobinamide-phosphate synthase: cobD_2 (CLAUR_018370).
4) Adenosyl cobinamide <=> Adenosyl cobinamide phosphate. Adenosyl cobinamide + ATP <=> Adenosyl cobinamide phosphate + ADP (R05221, EC 2.7.1.156). Catalysed by adenosylcobinamide kinase / adenosylcobinamide-phosphate guanylyltransferase: cobU (CLAUR_010400). Alternatively: Adenosyl cobinamide + GTP <=> Adenosyl cobinamide phosphate + GDP (R06558, EC 2.7.1.156). Catalysed by adenosylcobinamide kinase / adenosylcobinamide-phosphate guanylyltransferase: cobU.
  Alternative to steps 3-4: Adenosyl cobyrinate hexaamide <=> Adenosyl cobinamide phosphate. Adenosyl cobyrinate hexaamide + D-1-Aminopropan-2-ol O-phosphate + ATP <=> Adenosyl cobinamide phosphate + ADP + Orthophosphate (R06529, EC 6.3.1.10). Catalysed by adenosylcobinamide-phosphate synthase: cobD_2.
5) Adenosyl cobinamide phosphate <=> Adenosine-GDP-cobinamide. Adenosyl cobinamide phosphate + GTP <=> Adenosine-GDP-cobinamide + Diphosphate (R05222, EC 2.7.7.62). Catalysed by adenosylcobinamide kinase / adenosylcobinamide-phosphate guanylyltransferase: cobU.
6) New starting compound: Dimethylbenzimidazole <=> N1-(5-Phospho-alpha-D-ribosyl)-5,6-dimethylbenzimidazole. Nicotinate D-ribonucleotide + Dimethylbenzimidazole <=> Nicotinate + N1-(5-Phospho-alpha-D-ribosyl)-5,6-dimethylbenzimidazole + H+ (R04148, EC 2.4.2.21). Catalysed by nicotinate-nucleotide--dimethylbenzimidazole phosphoribosyltransferase: cobT (CLAUR_010510).
7) N1-(5-Phospho-alpha-D-ribosyl)-5,6-dimethylbenzimidazole <=> alpha-Ribazole. N1-(5-Phospho-alpha-D-ribosyl)-5,6-dimethylbenzimidazole + H2O <=> alpha-Ribazole + Orthophosphate (R04594, EC 3.1.3.73). Catalysed by alpha-ribazole phosphatase: pspA_1 (CLAUR_010380).
8) Adenosine-GDP-cobinamide + alpha-Ribazole <=> Cobamide coenzyme. Cobamide coenzyme + GMP <=> Adenosine-GDP-cobinamide + alpha-Ribazole (R05223, EC 2.7.8.26). Catalysed by adenosylcobinamide-GDP ribazoletransferase: cobS (CLAUR_010390).
